One subsystem of AGORA2 Streptococcus sanguinis SK340, a genome-scale metabolic model of Streptococcus sanguinis SK340, version 2.01: 20 reactions and 36 genes.

1. acetate kinase, EC 2.7.2.1
   Acetate + ATP <-> Acetyl phosphate + ADP  (cytosol)
   Genes: WP_002927099.1 or HMPREF9387_RS10375

2. phosphotransacetylase, EC 2.3.1.8
   Acetyl-CoA + phosphate <-> Acetyl phosphate + CoA  (cytosol)
   Genes: WP_002902946.1 or HMPREF9387_RS05640

3. (R)-Acetoin racemase
   (R)-Acetoin <-> (S)-Acetoin  (cytosol)
   Genes: HMPREF9387_RS01250 or rpe [WP_002893879.1]

4. alcohol dehydrogenase (glycerol), EC 1.1.1.1
   D-Glyceraldehyde + H+ + NADH <-> Glycerol + NAD+  (cytosol)
   Genes: HMPREF9387_RS09105 or HMPREF9387_RS00300 or HMPREF9387_RS04280 or WP_002896393.1 or HMPREF9387_RS02450

5. 2-Hydroxyethylenedicarboxylate hydro-lyase
   enol-Oxaloacetate <-> Acetylenedicarboxylate + H2O  (cytosol)
   Genes: WP_002925713.1

6. acetylenedicarboxylate carboxy-lyase (pyruvate-forming)
   Acetylenedicarboxylate + H2O + H+ <-> CO2 + Pyruvate  (cytosol)
   Genes: WP_002925713.1

7. 2-aceto-2-hydroxybutanoate synthase, EC 2.2.1.6
   2-Oxobutanoate + H+ + Pyruvate -> (S)-2-Aceto-2-hydroxybutanoate + CO2  (cytosol)
   Genes: WP_002934879.1

8. pyruvate formate lyase, EC 2.3.1.54
   CoA + Pyruvate -> Acetyl-CoA + Formate  (cytosol)
   Genes: (HMPREF9387_RS09955 or HMPREF9387_RS09710) or (HMPREF9387_RS09990 or HMPREF9387_RS08310)

9. acetaldehyde dehydrogenase (acetylating), EC 1.2.1.10
   Acetaldehyde + CoA + NAD+ <-> Acetyl-CoA + H+ + NADH  (cytosol)
   Genes: WP_002901059.1 or (HMPREF9387_RS00300 or HMPREF9387_RS02495)

10. Acetyl-CoA:carbon-dioxide ligase (ADP-forming), EC 6.4.1.2
   Acetyl-CoA + Carboxybiotin-carboxyl-carrier protein -> Holocarboxylase (biotin covalent bound to Lys residue of apoC) + Malonyl-CoA  (cytosol)
   Genes: HMPREF9387_RS02120 and HMPREF9387_RS02125

11. pyruvate oxidase, EC 1.2.3.3
   H+ + O2 + phosphate + Pyruvate -> Acetyl phosphate + CO2 + Hydrogen peroxide  (cytosol)
   Genes: HMPREF9387_RS09480 or WP_002926731.1

12. S lactate acetaldehyde lyase formate forming
   L-lactate -> Acetaldehyde + Formate  (cytosol)
   Genes: HMPREF9387_RS04810

13. L-Lactate dehydrogenase, irreversible
   2 Ferricytochrome c + L-lactate -> 2 Ferrocytochrome C + 2 H+ + Pyruvate  (cytosol)
   Genes: DQM63_RS05915 [WP_002895436.1] or HMPREF9387_RS05710

14. L-Lactate dehydrogenase (ubiquinone), EC 1.1.2.3
   L-lactate + Ubiquinone-8 -> Pyruvate + Ubiquinol-8  (cytosol)
   Genes: DQM63_RS05915 [WP_002895436.1] or HMPREF9387_RS05710

15. L-Lactate dehydrogenase (menaquinone), EC 1.1.2.3
   L-lactate + Menaquinone 8 -> Menaquinol 8 + Pyruvate  (cytosol)
   Genes: DQM63_RS05915 [WP_002895436.1] or HMPREF9387_RS05710

16. phosphoenolpyruvate carboxylase, reversible, EC 4.1.1.31
   H+ + Oxaloacetate + phosphate <-> CO2 + H2O + Phosphoenolpyruvate  (cytosol)
   Genes: HMPREF9387_RS07300 or WP_002924017.1

17. Dihydroxyacetone phosphotransferase, EC 2.7.1.121
   glycerone + Phosphoenolpyruvate -> Dihydroxyacetone phosphate + Pyruvate  (cytosol)
   Genes: HMPREF9387_RS00225 or HMPREF9387_RS00225 or HMPREF9387_RS00220 or HMPREF9387_RS00215

18. Pyrophosphate:acetate phosphotransferase
   Acetate + Diphosphate -> Acetyl phosphate + phosphate  (cytosol)
   Genes: HMPREF9387_RS03405 or WP_002925464.1

19. Hydroxyacylglutathione Hydrolase, EC 3.1.2.6
   H2O + (R)-S-lactoylglutathionate(1-) -> Reduced glutathione + H+ + D-lactate  (cytosol)
   Genes: HMPREF9387_RS04080

20. Lactoylglutathione Lyase, EC 4.4.1.5
   Reduced glutathione + methylglyoxal -> (R)-S-lactoylglutathionate(1-)  (cytosol)
   Genes: gloA [WP_002895748.1] or HMPREF9387_RS04450

Genes: WP_002901059.1, HMPREF9387_RS00300, HMPREF9387_RS02495, HMPREF9387_RS02120, HMPREF9387_RS02125, WP_002934879.1, WP_002927099.1, HMPREF9387_RS10375, WP_002925713.1, HMPREF9387_RS01250, rpe, HMPREF9387_RS09105, HMPREF9387_RS04280, WP_002896393.1, HMPREF9387_RS02450, HMPREF9387_RS00225, HMPREF9387_RS00220, HMPREF9387_RS00215, HMPREF9387_RS04080, HMPREF9387_RS04810, gloA, HMPREF9387_RS04450, DQM63_RS05915, HMPREF9387_RS05710, HMPREF9387_RS09955, HMPREF9387_RS09710, HMPREF9387_RS09990, HMPREF9387_RS08310, HMPREF9387_RS07300, WP_002924017.1, HMPREF9387_RS03405, WP_002925464.1, WP_002902946.1, HMPREF9387_RS05640, HMPREF9387_RS09480, WP_002926731.1

Subsystem: Pyruvate metabolism